One subsystem of AGORA2 Staphylococcus aureus subsp aureus 3989, a genome-scale metabolic model of Staphylococcus aureus subsp aureus 3989, version 2.01: 3 reactions and 2 genes.

reaction | equation | compartment | EC | gene rule | PMID
6, 7-Dihydropteridine Reductase | 6,7-dihydrobiopterin + H+ + NADH -> NAD+ + 5,6,7,8-tetrahydrobiopterin | cytosol | 1.5.1.34 | B706_RS0111715 | -
GTP Cyclohydrolase I | GTP + H2O -> 7,8-dihydroneopterin 3-triphosphate(4-) + Formate + H+ | cytosol | 3.5.4.16 | 1221453.3.1406_2.peg | -
NADPH:6, 7-Dihydropteridine Oxidoreductase Ec:1.5.1.34 | 6,7-dihydrobiopterin + H+ + NADPH -> NADP+ + 5,6,7,8-tetrahydrobiopterin | cytosol | - | B706_RS0111715 | -

Subsystem: Tetrahydrobiopterin metabolism